One subsystem of AGORA2 Enterococcus faecium E2134, a genome-scale metabolic model of Enterococcus faecium E2134, version 2.01: 5 reactions and 5 genes.

- L-malate + Nicotinamide adenine dinucleotide ⇌ proton + Nicotinamide adenine dinucleotide - reduced + Oxaloacetate in the cytosol. Malate Dehydrogenase (EC 1.1.1.299, 1.1.1.37), encoded by 1138919.3.2363_38.peg or 1138919.3.926_38.peg.
- ATP + Oxaloacetate ⇌ ADP + Carbon dioxide + Phosphoenolpyruvate in the cytosol. phosphoenolpyruvate carboxykinase (EC 4.1.1.49), encoded by OKE_RS14765.
- L-malate + Nicotinamide adenine dinucleotide → Carbon dioxide + Nicotinamide adenine dinucleotide - reduced + Pyruvate in the cytosol. malic enzyme (NAD) (EC 1.1.1.38), encoded by OKE_RS13760.
- Fumarate + Ubiquinol-8 → Ubiquinone-8 + Succinate in the cytosol. fumarate reductase (EC 1.3.99.1), no gene assigned.
- Flavin adenine dinucleotide oxidized + Succinate ⇌ Flavin adenine dinucleotide reduced + Fumarate in the cytosol. succinate dehydrogenase (EC 1.3.5.2), encoded by OKE_RS13925.

Genes: 1138919.3.2363_38.peg, 1138919.3.926_38.peg, OKE_RS13760, OKE_RS14765, OKE_RS13925

Subsystem: Citric acid cycle